Pentose phosphate pathway in an organism or community that the file does not name
Subsystem of AalgeraePRA339 (maureencarey/paradigm), a genome-scale metabolic model of an organism or community that the file does not name. It holds 11 reactions and 6 genes.
The model file names no subsystems; reactions are grouped by the subsystem or pathway that their identifiers have in BiGG, VMH, KEGG or MetaCyc, so a group may be only a fragment of its pathway.

1. Glucose 6-phosphate dehydrogenase, EC 1.1.1.363, 1.1.1.49
   D-Glucose 6-phosphate + NADP+ => 6-phospho-D-glucono-1,5-lactone + H+ + NADPH  (cytoplasm)
   Genes: H312_01433-t26_1-p1

2. 6-phosphogluconolactonase, EC 3.1.1.31
   6-phospho-D-glucono-1,5-lactone + H2O => 6-Phospho-D-gluconate + H+  (cytoplasm)
   Genes: H312_00143-t26_1-p1

3. Phosphogluconate dehydrogenase, EC 1.1.1.44, 1.1.1.351
   6-Phospho-D-gluconate + NADP+ => CO2 + NADPH + D-Ribulose 5-phosphate  (cytoplasm)
   Genes: H312_03375-t26_1-p1

4. Ribulose 5-phosphate 3-epimerase, EC 5.1.3.1
   D-Ribulose 5-phosphate => D-Xylulose 5-phosphate  (cytoplasm)
   Genes: H312_01390-t26_1-p1

5. Transketolase, EC 2.2.1.1
   Alpha-D-Ribose 5-phosphate + D-Xylulose 5-phosphate => Glyceraldehyde 3-phosphate + Sedoheptulose 7-phosphate  (cytoplasm)
   Genes: H312_01747-t26_1-p1

6. Phosphofructokinase (s7p), EC 2.7.1.11
   ATP + Sedoheptulose 7-phosphate => ADP + H+ + Sedoheptulose 1,7-bisphosphate  (cytoplasm)
   Genes: (H312_02188-t26_1-p1 and H312_02188-t26_1-p1) or H312_02188-t26_1-p1

7. Transketolase, EC 2.2.1.1
   D-Erythrose 4-phosphate + D-Xylulose 5-phosphate => D-Fructose 6-phosphate + Glyceraldehyde 3-phosphate  (cytoplasm)
   Genes: H312_01747-t26_1-p1

8. Phosphogluconate Dehydrogenase
   3 6-Phospho-D-gluconate + 3 NADP+ => 3 CO2 + 3 NADPH + 3 D-Ribulose 5-phosphate  (cytoplasm)

9. 6-Phosphogluconolactonase
   3 6-phospho-D-glucono-1,5-lactone + 3 H2O => 3 6-Phospho-D-gluconate + 3 H+  (cytoplasm)

10. Beta-D-Glucose-6-phosphate NADP+ 1-oxoreductase, EC 1.1.1.363, 1.1.1.49
   Beta D glucose 6 phosphate + NADP+ => 6-phospho-D-glucono-1,5-lactone + H+ + NADPH  (cytoplasm)
   Genes: H312_01433-t26_1-p1

11. Glucose-6-phosphate-1-dehydrogenase (g6p-A), EC 1.1.1.49
   Alpha-D-glucose 6 phosphate + NADP+ => 6-phospho-D-glucono-1,5-lactone + H+ + NADPH  (cytoplasm)